One subsystem of AGORA2 Cutibacterium acnes HL063PA2, a genome-scale metabolic model of Cutibacterium acnes HL063PA2, version 2.01: 462 reactions and 120 genes (part 1 of 3).

reaction | equation | compartment | EC | gene rule | PMID
Transport of D-Glucuronate (in),1-hydroxy S-ibuprofen-glucuronide | 1-hydroxy S-ibuprofen-glucuronide [extracellular space] -> 1-hydroxy S-ibuprofen-glucuronide [cytosol] | several | - | 765114.3.711_58.peg | -
beta-glucuronidase reaction product export,1-hydroxy S-ibuprofen | 1-hydroxy S-ibuprofen [cytosol] -> 1-hydroxy S-ibuprofen [extracellular space] | several | - | - | -
transport of D-Glucuronate 1-OH-midazolam-glucuronide | 1-OH-midazolam-glucuronide [extracellular space] -> 1-OH-midazolam-glucuronide [cytosol] | several | - | 765114.3.711_58.peg | -
beta-glucuronidase reaction product export 1-OH-midazolam | 1-OH-midazolam [cytosol] -> 1-OH-midazolam [extracellular space] | several | - | - | -
2-Demethylmenaquinone 8 uptake via ABC transporter | 2-Demethylmenaquinone 8 [extracellular space] + ATP [cytosol] + H2O [cytosol] -> 2-Demethylmenaquinone 8 [cytosol] + ADP [cytosol] + H+ [cytosol] + phosphate [cytosol] | several | - | - | -
transport of D-Glucuronate 2-hydroxy-atorvastatin-acyl-glucuronide | 2-hydroxy-atorvastatin-acyl-glucuronide [extracellular space] -> 2-hydroxy-atorvastatin-acyl-glucuronide [cytosol] | several | - | 765114.3.711_58.peg | -
beta-glucuronidase reaction product export 2-hydroxy-atorvastatin-acid / ortho-hydroxy-atorvastatin acid | 2-hydroxy-atorvastatin-acid / ortho-hydroxy-atorvastatin acid [cytosol] -> 2-hydroxy-atorvastatin-acid / ortho-hydroxy-atorvastatin acid [extracellular space] | several | - | - | -
transport of D-Glucuronate 2-hydroxy-atorvastatin-lactone-glucuronide | 2-hydroxy-atorvastatin-lactone-glucuronide [extracellular space] -> 2-hydroxy-atorvastatin-lactone-glucuronide [cytosol] | several | - | 765114.3.711_58.peg | -
beta-glucuronidase reaction product export 2-hydroxy-atorvastatin-lactone / ortho-hydroxy-atorvastatin lactone | 2-hydroxy-atorvastatin-lactone / ortho-hydroxy-atorvastatin lactone [cytosol] -> 2-hydroxy-atorvastatin-lactone / ortho-hydroxy-atorvastatin lactone [extracellular space] | several | - | - | -
Transport of D-Glucuronate (in),2-hydroxy S-ibuprofen-glucuronide | 2-hydroxy S-ibuprofen-glucuronide [extracellular space] -> 2-hydroxy S-ibuprofen-glucuronide [cytosol] | several | - | 765114.3.711_58.peg | -
beta-glucuronidase reaction product export,2-hydroxy-S-ibuprofen | 2-hydroxy-S-ibuprofen [cytosol] -> 2-hydroxy-S-ibuprofen [extracellular space] | several | - | - | -
transport of D-Glucuronate 2-Hydroxy Carbamazepine Glucuronide | 2-Hydroxy Carbamazepine Glucuronide [extracellular space] -> 2-Hydroxy Carbamazepine Glucuronide [cytosol] | several | - | 765114.3.711_58.peg | -
beta-glucuronidase reaction product export 2-Hydroxycarbamazepine | 2-Hydroxycarbamazepine [cytosol] -> 2-Hydroxycarbamazepine [extracellular space] | several | - | - | -
transport of D-Glucuronate 2-Hydroxymetronidazole Glucuronide | 2-Hydroxymetronidazole Glucuronide [extracellular space] -> 2-Hydroxymetronidazole Glucuronide [cytosol] | several | - | 765114.3.711_58.peg | -
beta-glucuronidase reaction product export 2-Hydroxymetronidazole | 2-Hydroxymetronidazole [cytosol] -> 2-Hydroxymetronidazole [extracellular space] | several | - | - | -
Transport of D-Glucuronate (in),3-hydroxy S-ibuprofen-glucuronide | 3-hydroxy S-ibuprofen-glucuronide [extracellular space] -> 3-hydroxy S-ibuprofen-glucuronide [cytosol] | several | - | 765114.3.711_58.peg | -
beta-glucuronidase reaction product export,3-hydroxy S-ibuprofen | 3-hydroxy S-ibuprofen [cytosol] -> 3-hydroxy S-ibuprofen [extracellular space] | several | - | - | -
beta-glucuronidase reaction product export 3-methoxy-acetaminophen | 3-methoxy-acetaminophen [cytosol] -> 3-methoxy-acetaminophen [extracellular space] | several | - | - | -
transport of D-Glucuronate 3-Hydroxy Carbamazepine Glucuronide | 3-Hydroxy Carbamazepine Glucuronide [extracellular space] -> 3-Hydroxy Carbamazepine Glucuronide [cytosol] | several | - | 765114.3.711_58.peg | -
beta-glucuronidase reaction product export 3-Hydroxycarbamazepine | 3-Hydroxycarbamazepine [cytosol] -> 3-Hydroxycarbamazepine [extracellular space] | several | - | - | -
transport of D-Glucuronate 3-Hydroxydesloratadine Glucuronide | 3-Hydroxydesloratadine Glucuronide [extracellular space] -> 3-Hydroxydesloratadine Glucuronide [cytosol] | several | - | 765114.3.711_58.peg | -
beta-glucuronidase reaction product export 3-Hydroxydesloratadine | 3-Hydroxydesloratadine [cytosol] -> 3-Hydroxydesloratadine [extracellular space] | several | - | - | -
transport of D-Glucuronate 3-Hydroxy N-Desethylamiodarone Glucuronide (3-Hydroxy_MDEA_Glc) (M15) | 3-Hydroxy N-Desethylamiodarone Glucuronide (3-Hydroxy_MDEA_Glc) (M15) [extracellular space] -> 3-Hydroxy N-Desethylamiodarone Glucuronide (3-Hydroxy_MDEA_Glc) (M15) [cytosol] | several | - | 765114.3.711_58.peg | -
beta-glucuronidase reaction product export 3-Hydroxy N-Desethylamiodarone (3-Hydroxy_MDEA) (M8) | 3-Hydroxy N-Desethylamiodarone (3-Hydroxy_MDEA) (M8) [cytosol] -> 3-Hydroxy N-Desethylamiodarone (3-Hydroxy_MDEA) (M8) [extracellular space] | several | - | - | -
transport of D-Glucuronate 3-Hydroxymorphinan O-Glucuronide | 3-Hydroxymorphinan O-Glucuronide [extracellular space] -> 3-Hydroxymorphinan O-Glucuronide [cytosol] | several | - | 765114.3.711_58.peg | -
beta-glucuronidase reaction product export 3-Hydroxymorphinan | 3-Hydroxymorphinan [cytosol] -> 3-Hydroxymorphinan [extracellular space] | several | - | - | -
transport of D-Glucuronate 4-Dehydroxytempol 1-O-Glucuronide | 4-Dehydroxytempol 1-O-Glucuronide [extracellular space] -> 4-Dehydroxytempol 1-O-Glucuronide [cytosol] | several | - | 765114.3.711_58.peg | -
beta-glucuronidase reaction product export 4-Dehydroxytempol | 4-Dehydroxytempol [cytosol] -> 4-Dehydroxytempol [extracellular space] | several | - | - | -
transport of D-Glucuronate 4-OH-midazolam-glucuronide | 4-OH-midazolam-glucuronide [extracellular space] -> 4-OH-midazolam-glucuronide [cytosol] | several | - | 765114.3.711_58.peg | -
beta-glucuronidase reaction product export 4-OH-midazolam | 4-OH-midazolam [cytosol] -> 4-OH-midazolam [extracellular space] | several | - | - | -
transport of D-Glucuronate 4-Hydroxydiclofenac Glucuronide | 4-Hydroxydiclofenac Glucuronide [extracellular space] -> 4-Hydroxydiclofenac Glucuronide [cytosol] | several | - | 765114.3.711_58.peg | -
beta-glucuronidase reaction product export 4-Hydroxydiclofenac | 4-Hydroxydiclofenac [cytosol] -> 4-Hydroxydiclofenac [extracellular space] | several | - | - | -
transport of D-Glucuronate 4-Hydroxybenzyl Ketoprofen Glucuronide | 4-Hydroxybenzyl Ketoprofen Glucuronide [extracellular space] -> 4-Hydroxybenzyl Ketoprofen Glucuronide [cytosol] | several | - | 765114.3.711_58.peg | -
beta-glucuronidase reaction product export 4-Hydroxybenzyl Ketoprofen | 4-Hydroxybenzyl Ketoprofen [cytosol] -> 4-Hydroxybenzyl Ketoprofen [extracellular space] | several | - | - | -
transport of D-Glucuronate 4-Hydroxy Levamisole Glucuronide | 4-Hydroxy Levamisole Glucuronide [extracellular space] -> 4-Hydroxy Levamisole Glucuronide [cytosol] | several | - | 765114.3.711_58.peg | -
beta-glucuronidase reaction product export 4-Hydroxy Levamisole (M1) | 4-Hydroxy Levamisole (M1) [cytosol] -> 4-Hydroxy Levamisole (M1) [extracellular space] | several | - | - | -
transport of D-Glucuronate 4-Hydroxymethamphetamine Glucuronide | 4-Hydroxymethamphetamine Glucuronide [extracellular space] -> 4-Hydroxymethamphetamine Glucuronide [cytosol] | several | - | 765114.3.711_58.peg | -
beta-glucuronidase reaction product export 4-Hydroxymethamphetamine | 4-Hydroxymethamphetamine [cytosol] -> 4-Hydroxymethamphetamine [extracellular space] | several | - | - | -
transport of D-Glucuronate 4-Hydroxypropranolol Glucuronide | 4-Hydroxypropranolol Glucuronide [extracellular space] -> 4-Hydroxypropranolol Glucuronide [cytosol] | several | - | 765114.3.711_58.peg | -
beta-glucuronidase reaction product export 4-Hydroxypropanolol | 4-Hydroxypropanolol [cytosol] -> 4-Hydroxypropanolol [extracellular space] | several | - | - | -
transport of D-Glucuronate 4-Hydroxy Triazolam Glucuronide | 4-Hydroxy Triazolam Glucuronide [extracellular space] -> 4-Hydroxy Triazolam Glucuronide [cytosol] | several | - | 765114.3.711_58.peg | -
beta-glucuronidase reaction product export 4-Hydroxytriazolam | 4-Hydroxytriazolam [cytosol] -> 4-Hydroxytriazolam [extracellular space] | several | - | - | -
transport of D-Glucuronate 4-Hydroxyvoriconazole Glucuronide | 4-Hydroxyvoriconazole Glucuronide [extracellular space] -> 4-Hydroxyvoriconazole Glucuronide [cytosol] | several | - | 765114.3.711_58.peg | -
beta-glucuronidase reaction product export 4-Hydroxyvoriconazole | 4-Hydroxyvoriconazole [cytosol] -> 4-Hydroxyvoriconazole [extracellular space] | several | - | - | -
transport of D-Glucuronate 5-hydroxy-fluvastatin-glucuronide | 5-hydroxy-fluvastatin-glucuronide [extracellular space] -> 5-hydroxy-fluvastatin-glucuronide [cytosol] | several | - | 765114.3.711_58.peg | -
beta-glucuronidase reaction product export 5-hydroxy-fluvastatin | 5-hydroxy-fluvastatin [cytosol] -> 5-hydroxy-fluvastatin [extracellular space] | several | - | - | -
transport of D-Glucuronate 5-Hydroxy-Sulfapyridine-O-Glucuronide | 5-Hydroxy-Sulfapyridine-O-Glucuronide [extracellular space] -> 5-Hydroxy-Sulfapyridine-O-Glucuronide [cytosol] | several | - | 765114.3.711_58.peg | -
beta-glucuronidase reaction product export 5-Hydroxy-Sulfapyridine | 5-Hydroxy-Sulfapyridine [cytosol] -> 5-Hydroxy-Sulfapyridine [extracellular space] | several | - | - | -
transport of D-Glucuronate 6-beta-OH-gliclazide-glucuronide | 6-beta-OH-gliclazide-glucuronide [extracellular space] -> 6-beta-OH-gliclazide-glucuronide [cytosol] | several | - | 765114.3.711_58.peg | -
beta-glucuronidase reaction product export 6-beta-OH-gliclazide | 6-beta-OH-gliclazide [cytosol] -> 6-beta-OH-gliclazide [extracellular space] | several | - | - | -
transport of D-Glucuronate 6-hydroxy-fluvastatin-glucuronide | 6-hydroxy-fluvastatin-glucuronide [extracellular space] -> 6-hydroxy-fluvastatin-glucuronide [cytosol] | several | - | 765114.3.711_58.peg | -
beta-glucuronidase reaction product export 6-hydroxy-fluvastatin | 6-hydroxy-fluvastatin [cytosol] -> 6-hydroxy-fluvastatin [extracellular space] | several | - | - | -
Transport of D-Glucuronate (in),7-beta-OH-gliclazide-glucuronide | 7-beta-OH-gliclazide-glucuronide [extracellular space] -> 7-beta-OH-gliclazide-glucuronide [cytosol] | several | - | 765114.3.711_58.peg | -
beta-glucuronidase reaction product export,7-beta-OH-gliclazide | 7-beta-OH-gliclazide [cytosol] -> 7-beta-OH-gliclazide [extracellular space] | several | - | - | -
transport of D-Glucuronate 7-hydroxy-Efavirenz Glucuronide | 7-hydroxy-Efavirenz Glucuronide [extracellular space] -> 7-hydroxy-Efavirenz Glucuronide [cytosol] | several | - | 765114.3.711_58.peg | -
beta-glucuronidase reaction product export 7-hydroxy-Efavirenz | 7-hydroxy-Efavirenz [cytosol] -> 7-hydroxy-Efavirenz [extracellular space] | several | - | - | -
transport of D-Glucuronate 8 14-Dihydroxyefavirenz Glucuronide | 8,14-Dihydroxyefavirenz Glucuronide [extracellular space] -> 8,14-Dihydroxyefavirenz Glucuronide [cytosol] | several | - | 765114.3.711_58.peg | -
beta-glucuronidase reaction product export 8 14-Dihydroxyefavirenz | 8,14-Dihydroxyefavirenz [cytosol] -> 8,14-Dihydroxyefavirenz [extracellular space] | several | - | - | -
transport of D-Glucuronate 8-hydroxy-Efavirenz Glucuronide | 8-hydroxy-Efavirenz Glucuronide [extracellular space] -> 8-hydroxy-Efavirenz Glucuronide [cytosol] | several | - | 765114.3.711_58.peg | -
beta-glucuronidase reaction product export 8-hydroxy-Efavirenz | 8-hydroxy-Efavirenz [cytosol] -> 8-hydroxy-Efavirenz [extracellular space] | several | - | - | -
N-Acetyl-D-glucosamine transport via PEP:Pyr PTS | N-acetyl-D-glucosamine [extracellular space] + Phosphoenolpyruvate [cytosol] -> N-acetyl-D-glucosamine 6-phosphate(2-) [cytosol] + Pyruvate [cytosol] | several | 2.7.1.69 | unknown gene and (HMPREF9612_RS03425 or HMPREF9612_RS06340) and (HMPREF9612_RS03425 or HMPREF9612_RS06340) and HMPREF9612_RS06095 | -
transport of D-Glucuronate Acetaminophen glucuronide | Acetaminophen glucuronide [extracellular space] -> Acetaminophen glucuronide [cytosol] | several | - | 765114.3.711_58.peg | -
transport of D-Glucuronate Acetaminophen Glucuronide | Acetaminophen Glucuronide [extracellular space] -> Acetaminophen Glucuronide [cytosol] | several | - | 765114.3.711_58.peg | -
beta-glucuronidase reaction product export Acetaminophen | acetaminophen/ paracetamol [cytosol] -> acetaminophen/ paracetamol [extracellular space] | several | - | - | -
R acetoin diffusion | (R)-Acetoin [extracellular space] <-> (R)-Acetoin [cytosol] | several | - | - | -
transport of D-Glucuronate Acetyl 4-Aminobenzoylglycine Glucuronide | Acetyl 4-Aminobenzoylglycine Glucuronide [extracellular space] -> Acetyl 4-Aminobenzoylglycine Glucuronide [cytosol] | several | - | 765114.3.711_58.peg | -
beta-glucuronidase reaction product export Acetyl 4-Aminobenzoylglycine | Acetyl 4-Aminobenzoylglycine [cytosol] -> Acetyl 4-Aminobenzoylglycine [extracellular space] | several | - | - | -
acetate transporter | Acetate [extracellular space] <-> Acetate [cytosol] | several | - | - | -
Adenosylcobalamin transport via ABC system | Adenosylcobalamin [extracellular space] + ATP [cytosol] + H2O [cytosol] -> Adenosylcobalamin [cytosol] + ADP [cytosol] + H+ [cytosol] + phosphate [cytosol] | several | - | 765114.3.1082_56.peg or 765114.3.841_54.peg or 765114.3.842_56.peg or 765114.3.843_55.peg | -
L-alanyl-L-aspartate transport via ABC system | L-alanyl-L-aspartate [extracellular space] + ATP [cytosol] + H2O [cytosol] -> ADP [cytosol] + L-alanyl-L-aspartate [cytosol] + H+ [cytosol] + phosphate [cytosol] | several | - | HMPREF9612_RS10345 or (HMPREF9612_RS00605 or HMPREF9612_RS10340) or HMPREF9612_RS09940 or HMPREF9612_RS10325 | -
L-alanyl-L-glutamine transport via ABC system | L-alanyl-L-glutamine [extracellular space] + ATP [cytosol] + H2O [cytosol] -> ADP [cytosol] + L-alanyl-L-glutamine [cytosol] + H+ [cytosol] + phosphate [cytosol] | several | - | HMPREF9612_RS10345 or (HMPREF9612_RS10340 or HMPREF9612_RS00605) or HMPREF9612_RS09940 or HMPREF9612_RS10325 | -
L-alanyl-L-glutamate transport via ABC system | L-alanyl-L-glutamate [extracellular space] + ATP [cytosol] + H2O [cytosol] -> ADP [cytosol] + L-alanyl-L-glutamate [cytosol] + H+ [cytosol] + phosphate [cytosol] | several | - | HMPREF9612_RS10345 or (HMPREF9612_RS10340 or HMPREF9612_RS00605) or HMPREF9612_RS09940 or HMPREF9612_RS10325 | -
L-alanylglycine transport via ABC system | L-alanylglycine [extracellular space] + ATP [cytosol] + H2O [cytosol] -> ADP [cytosol] + L-alanylglycine [cytosol] + H+ [cytosol] + phosphate [cytosol] | several | - | HMPREF9612_RS10345 or (HMPREF9612_RS00605 or HMPREF9612_RS10340) or HMPREF9612_RS09940 or HMPREF9612_RS10325 | -
L-alanyl-L-histidine transport via ABC system | L-alanyl-L-histidine [extracellular space] + ATP [cytosol] + H2O [cytosol] -> ADP [cytosol] + L-alanyl-L-histidine [cytosol] + H+ [cytosol] + phosphate [cytosol] | several | - | HMPREF9612_RS10345 or (HMPREF9612_RS10340 or HMPREF9612_RS00605) or HMPREF9612_RS09940 or HMPREF9612_RS10325 | -
L-alanyl-L-leucine transport via ABC system | L-alanyl-L-leucine [extracellular space] + ATP [cytosol] + H2O [cytosol] -> ADP [cytosol] + L-alanyl-L-leucine [cytosol] + H+ [cytosol] + phosphate [cytosol] | several | - | HMPREF9612_RS10345 or (HMPREF9612_RS00605 or HMPREF9612_RS10340) or HMPREF9612_RS09940 or HMPREF9612_RS10325 | -
Transport of Alanine via Pat4 | L-alanine [extracellular space] <-> L-alanine [cytosol] | several | - | 765114.3.415.peg or 765114.3.515.peg or 765114.3.633.peg or 765114.3.634.peg | -
L-alanyl-L-threonine transport via ABC system | L-alanyl-L-threonine [extracellular space] + ATP [cytosol] + H2O [cytosol] -> ADP [cytosol] + L-alanyl-L-threonine [cytosol] + H+ [cytosol] + phosphate [cytosol] | several | - | HMPREF9612_RS10345 or (HMPREF9612_RS10340 or HMPREF9612_RS00605) or HMPREF9612_RS09940 or HMPREF9612_RS10325 | -
L-alanine transport in via proton symport | L-alanine [extracellular space] + H+ [extracellular space] -> L-alanine [cytosol] + H+ [cytosol] | several | - | HMPREF9612_RS04500 | -
Allatoin transport in via proton symport | Allantoin [extracellular space] + H+ [extracellular space] <-> Allantoin [cytosol] + H+ [cytosol] | several | - | (HMPREF9612_RS08410 or HMPREF9612_RS03685) or WP_002520332.1 | -
transport of D-Glucuronate 4-Hydroxyalprazolam Glucuronide | 4-Hydroxyalprazolam Glucuronide [extracellular space] -> 4-Hydroxyalprazolam Glucuronide [cytosol] | several | - | 765114.3.711_58.peg | -
beta-glucuronidase reaction product export 4-Hydroxyalprazolam | 4-Hydroxyalprazolam [cytosol] -> 4-Hydroxyalprazolam [extracellular space] | several | - | - | -
transport of D-Glucuronate Alpha-Hydroxyalprazolam Glucuronide | Alpha-Hydroxyalprazolam Glucuronide [extracellular space] -> Alpha-Hydroxyalprazolam Glucuronide [cytosol] | several | - | 765114.3.711_58.peg | -
beta-glucuronidase reaction product export Alpha-Hydroxyalprazolam | Alpha-Hydroxyalprazolam [cytosol] -> Alpha-Hydroxyalprazolam [extracellular space] | several | - | - | -
transport of D-Glucuronate Desmethylalfentanil Glucuronide (AM14 Glucuronide) | Desmethylalfentanil Glucuronide (AM14 Glucuronide) [extracellular space] -> Desmethylalfentanil Glucuronide (AM14 Glucuronide) [cytosol] | several | - | 765114.3.711_58.peg | -
beta-glucuronidase reaction product export Desmethylalfentanil (AM14) | Desmethylalfentanil (AM14) [cytosol] -> Desmethylalfentanil (AM14) [extracellular space] | several | - | - | -
beta-glucuronidase reaction product export AM1c (cyclosporine) | AM1c (cyclosporine) [cytosol] -> AM1c (cyclosporine) [extracellular space] | several | - | - | -
transport of D-Glucuronate AM1c-glucuronide (cyclosporine) | AM1c-glucuronide (cyclosporine) [extracellular space] -> AM1c-glucuronide (cyclosporine) [cytosol] | several | - | 765114.3.711_58.peg | -
transport of D-Glucuronate N-(4-Hydroxyphenyl)Propanamide Glucuronide (AM5 Glucuronide) | N-(4-Hydroxyphenyl)Propanamide Glucuronide (AM5 Glucuronide) [extracellular space] -> N-(4-Hydroxyphenyl)Propanamide Glucuronide (AM5 Glucuronide) [cytosol] | several | - | 765114.3.711_58.peg | -
beta-glucuronidase reaction product export N-(4-Hydroxyphenyl)Propanamide (AM5) | N-(4-Hydroxyphenyl)Propanamide (AM5) [cytosol] -> N-(4-Hydroxyphenyl)Propanamide (AM5) [extracellular space] | several | - | - | -
transport of D-Glucuronate Desmethylnoralfentanil Glucuronide (AM6 Glucuronide) | Desmethylnoralfentanil Glucuronide (AM6 Glucuronide) [extracellular space] -> Desmethylnoralfentanil Glucuronide (AM6 Glucuronide) [cytosol] | several | - | 765114.3.711_58.peg | -
beta-glucuronidase reaction product export Desmethylnoralfentanil (AM6) | Desmethylnoralfentanil (AM6) [cytosol] -> Desmethylnoralfentanil (AM6) [extracellular space] | several | - | - | -
transport of D-Glucuronate Carboxylamiodarone Glucuronide (M19) | Carboxylamiodarone Glucuronide (M19) [extracellular space] -> Carboxylamiodarone Glucuronide (M19) [cytosol] | several | - | 765114.3.711_58.peg | -
beta-glucuronidase reaction product export Carboxylamiodarone (M12) | Carboxylamiodarone (M12) [cytosol] -> Carboxylamiodarone (M12) [extracellular space] | several | - | - | -
transport of D-Glucuronate Amiodarone Glucuronide (M16) | Amiodarone Glucuronide (M16) [extracellular space] -> Amiodarone Glucuronide (M16) [cytosol] | several | - | 765114.3.711_58.peg | -
beta-glucuronidase reaction product export Amiodarone | Amiodarone [cytosol] -> Amiodarone [extracellular space] | several | - | - | -
transport of D-Glucuronate Amantadine M6 Glucuronide | Amantadine M6 Glucuronide [extracellular space] -> Amantadine M6 Glucuronide [cytosol] | several | - | 765114.3.711_58.peg | -
beta-glucuronidase reaction product export Oxidation Product Of M3 M6 | Oxidation Product Of M3 M6 [cytosol] -> Oxidation Product Of M3 M6 [extracellular space] | several | - | - | -
transport of D-Glucuronate 4-Aminobenzoylglycine Glucuronide | 4-Aminobenzoylglycine Glucuronide [extracellular space] -> 4-Aminobenzoylglycine Glucuronide [cytosol] | several | - | 765114.3.711_58.peg | -
beta-glucuronidase reaction product export 4-Aminobenzoylglycine | 4-Aminobenzoylglycine [cytosol] -> 4-Aminobenzoylglycine [extracellular space] | several | - | - | -
arbutin transport via PEP:Pyr PTS | Arbutin [extracellular space] + Phosphoenolpyruvate [cytosol] -> Arbutin 6-phosphate [cytosol] + Pyruvate [cytosol] | several | - | HMPREF9612_RS01405 and HMPREF9612_RS01405 and HMPREF9612_RS01405 and HMPREF9612_RS06095 and unknown gene | -
L-arabinose transport via ABC system | D-Arabinose [extracellular space] + ATP [cytosol] + H2O [cytosol] -> ADP [cytosol] + D-Arabinose [cytosol] + H+ [cytosol] + phosphate [cytosol] | several | - | - | -
L-asparagine reversible transport via proton symport | L-asparagine [extracellular space] + H+ [extracellular space] <-> L-asparagine [cytosol] + H+ [cytosol] | several | - | - | -
beta-glucuronidase reaction product export atorvastatin-acid | atorvastatin-acid [cytosol] -> atorvastatin-acid [extracellular space] | several | - | - | -
transport of D-Glucuronate atorvastatin-acyl-glucuronide / G2 | atorvastatin-acyl-glucuronide / G2 [extracellular space] -> atorvastatin-acyl-glucuronide / G2 [cytosol] | several | - | 765114.3.711_58.peg | -
transport of D-Glucuronate atorvastatin-ether-glucuronide -G1 | atorvastatin-ether-glucuronide -G1 [extracellular space] -> atorvastatin-ether-glucuronide -G1 [cytosol] | several | - | 765114.3.711_58.peg | -
transport of D-Glucuronate atorvastatin-lactone-ether-glucuronide / G3 | atorvastatin-lactone-ether-glucuronide / G3 [extracellular space] -> atorvastatin-lactone-ether-glucuronide / G3 [cytosol] | several | - | 765114.3.711_58.peg | -
beta-glucuronidase reaction product export atorvastatin-lactone | atorvastatin-lactone [cytosol] -> atorvastatin-lactone [extracellular space] | several | - | - | -
transport of D-Glucuronate Bis-(P-Hydroxy-Phenyl)-Pyridyl-2-Methane Glucuronide | Bis-(P-Hydroxy-Phenyl)-Pyridyl-2-Methane Glucuronide [extracellular space] -> Bis-(P-Hydroxy-Phenyl)-Pyridyl-2-Methane Glucuronide [cytosol] | several | - | 765114.3.711_58.peg | -
beta-glucuronidase reaction product export (Bis-(P-Hydroxyphenyl)-Pyridyl-2-Methane | (Bis-(P-Hydroxyphenyl)-Pyridyl-2-Methane [cytosol] -> (Bis-(P-Hydroxyphenyl)-Pyridyl-2-Methane [extracellular space] | several | - | - | -
beta-glucuronidase reaction product export BILR 355 | BILR 355 [cytosol] -> BILR 355 [extracellular space] | several | - | - | -
transport of D-Glucuronate BILR M10 | BILR M10 [extracellular space] -> BILR M10 [cytosol] | several | - | 765114.3.711_58.peg | -
transport of D-Glucuronate BILR M12 | BILR M12 [extracellular space] -> BILR M12 [cytosol] | several | - | 765114.3.711_58.peg | -
beta-glucuronidase reaction product export BILR M14 | BILR M14 [cytosol] -> BILR M14 [extracellular space] | several | - | - | -
transport of D-Glucuronate BILR M15 | BILR M15 [extracellular space] -> BILR M15 [cytosol] | several | - | 765114.3.711_58.peg | -
transport of D-Glucuronate BILR M16 | BILR M16 [extracellular space] -> BILR M16 [cytosol] | several | - | 765114.3.711_58.peg | -
beta-glucuronidase reaction product export BILR M7 | BILR M7 [cytosol] -> BILR M7 [extracellular space] | several | - | - | -
transport of D-Glucuronate Bosentan Glucuronide | Bosentan Glucuronide [extracellular space] -> Bosentan Glucuronide [cytosol] | several | - | 765114.3.711_58.peg | -
beta-glucuronidase reaction product export Bosentan | Bosentan [cytosol] -> Bosentan [extracellular space] | several | - | - | -
Biotin transport via ABC system | ATP [cytosol] + Biotin [extracellular space] + H2O [cytosol] -> ADP [cytosol] + Biotin [cytosol] + H+ [cytosol] + phosphate [cytosol] | several | - | 765114.3.2433_17.peg or 765114.3.2434_18.peg | -
transport of D-Glucuronate Benzoic acid glucuronide | Benzoic Acid Glucuronide [extracellular space] -> Benzoic Acid Glucuronide [cytosol] | several | - | 765114.3.711_58.peg | -
beta-glucuronidase reaction product export Benzoate | benzoate [cytosol] -> benzoate [extracellular space] | several | - | - | -
Transport of D-Glucuronate (in),S-carboxy ibuprofen glucuronide | S-carboxy ibuprofen glucuronide [extracellular space] -> S-carboxy ibuprofen glucuronide [cytosol] | several | - | 765114.3.711_58.peg | -
beta-glucuronidase reaction product export,S-carboxy ibuprofen | S-carboxy ibuprofen [cytosol] -> S-carboxy ibuprofen [extracellular space] | several | - | - | -
Calcium transport via proton antiport, irreversible | calcium(2+) [extracellular space] + H+ [cytosol] -> calcium(2+) [cytosol] + H+ [extracellular space] | several | - | - | -
Cob(1)alamin transport via ABC system | ATP [cytosol] + Cob(I)alamin [extracellular space] + H2O [cytosol] -> ADP [cytosol] + Cob(I)alamin [cytosol] + H+ [cytosol] + phosphate [cytosol] | several | 3.6.3.33 | unknown gene and HMPREF9612_RS07235 and unknown gene and HMPREF9612_RS07230 | -
Cob(II)alamin transport via ABC system | ATP [cytosol] + Cob(II)alamin [extracellular space] + H2O [cytosol] -> ADP [cytosol] + Cob(II)alamin [cytosol] + H+ [cytosol] + phosphate [cytosol] | several | - | unknown gene and HMPREF9612_RS07235 and HMPREF9612_RS07230 | -
transport of D-Glucuronate Carbamazepine Glucuronide | Carbamazepine Glucuronide [extracellular space] -> Carbamazepine Glucuronide [cytosol] | several | - | 765114.3.711_58.peg | -
beta-glucuronidase reaction product export Carbamazepine | Carbamazepine [cytosol] -> Carbamazepine [extracellular space] | several | - | - | -
cadmium transport out via ABC system | ATP [cytosol] + Cadmium [cytosol] + H2O [cytosol] -> ADP [cytosol] + Cadmium [extracellular space] + H+ [cytosol] + phosphate [cytosol] | several | 3.6.3.3, 3.6.3.46 | HMPREF9612_RS03350 or HMPREF9612_RS08575 | -
cadmium transport out via antiport, reversible | Cadmium [cytosol] + H+ [extracellular space] + potassium [extracellular space] <-> Cadmium [extracellular space] + H+ [cytosol] + potassium [cytosol] | several | - | HMPREF9612_RS00825 | -
potassium transport via uniport reversible (facilitated diffusion) | potassium [extracellular space] <-> potassium [cytosol] | several | - | - | -
potassium proton antiporter irreversible | H+ [extracellular space] + potassium [cytosol] -> H+ [cytosol] + potassium [extracellular space] | several | - | HMPREF9612_RS01675 or HMPREF9612_RS01670 | -
H+/K+ Gastric/Non-Gastric P-ATPase And ABC ATPase | ATP [cytosol] + H2O [cytosol] + potassium [extracellular space] -> ADP [cytosol] + H+ [extracellular space] + potassium [cytosol] + phosphate [cytosol] | several | 3.6.3.10, 3.6.3.12 | HMPREF9612_RS07180 or HMPREF9612_RS07185 or HMPREF9612_RS07175 | -
Zinc transport out via antiport | H+ [extracellular space] + potassium [extracellular space] + Zinc [cytosol] <-> H+ [cytosol] + potassium [cytosol] + Zinc [extracellular space] | several | - | HMPREF9612_RS00825 | -
zinc transport via ABC system | ATP [cytosol] + H2O [cytosol] + Zinc [extracellular space] -> ADP [cytosol] + H+ [cytosol] + phosphate [cytosol] + Zinc [cytosol] | several | 3.6.3.5 | HMPREF9612_RS03705 and (HMPREF9612_RS03695 or HMPREF9612_RS09745) and (HMPREF9612_RS09735 or HMPREF9612_RS03715) | -
transport of D-Glucuronate CD6168 Glucuronide | CD6168 Glucuronide [extracellular space] -> CD6168 Glucuronide [cytosol] | several | - | 765114.3.711_58.peg | -
beta-glucuronidase reaction product export CD6168 | CD6168 [cytosol] -> CD6168 [extracellular space] | several | - | - | -
cellobiose transport via PEPPyr PTS | cellobiose [extracellular space] + Phosphoenolpyruvate [cytosol] -> 6-Phospho-beta-D-glucosyl-(1,4)-D-glucose [cytosol] + Pyruvate [cytosol] | several | - | HMPREF9612_RS01215 and HMPREF9612_RS01210 | -
L-cysteinylglycine transport via ABC system | ATP [cytosol] + L-cysteinylglycine [extracellular space] + H2O [cytosol] -> ADP [cytosol] + L-cysteinylglycine [cytosol] + H+ [cytosol] + phosphate [cytosol] | several | - | HMPREF9612_RS10345 or (HMPREF9612_RS10340 or HMPREF9612_RS00605) or HMPREF9612_RS09940 or HMPREF9612_RS10325 | -
transport of D-Glucuronate Chloramphenicol 3-Glucuronide | Chloramphenicol 3-Glucuronide [extracellular space] -> Chloramphenicol 3-Glucuronide [cytosol] | several | - | 765114.3.711_58.peg | -
beta-glucuronidase reaction product export Chloramphenicol | Chloramphenicol [cytosol] -> Chloramphenicol [extracellular space] | several | - | - | -
transport of D-Glucuronate Carboxycelecoxib Glucuronide | Carboxycelecoxib Glucuronide [extracellular space] -> Carboxycelecoxib Glucuronide [cytosol] | several | - | 765114.3.711_58.peg | -
beta-glucuronidase reaction product export Carboxycelecoxib | Carboxycelecoxib [cytosol] -> Carboxycelecoxib [extracellular space] | several | - | - | -
transport of D-Glucuronate Celecoxib Glucuronide | Celecoxib Glucuronide [extracellular space] -> Celecoxib Glucuronide [cytosol] | several | - | 765114.3.711_58.peg | -
beta-glucuronidase reaction product export Celecoxib | Celecoxib [cytosol] -> Celecoxib [extracellular space] | several | - | - | -
beta-glucuronidase reaction product export Clopidogrel Carboxylic Acid | Clopidogrel Carboxylic Acid [cytosol] -> Clopidogrel Carboxylic Acid [extracellular space] | several | - | - | -
transport of D-Glucuronate Clopidogrel Acyl-Beta-D-Glucuronide | Clopidogrel Acyl-Beta-D-Glucuronide [extracellular space] -> Clopidogrel Acyl-Beta-D-Glucuronide [cytosol] | several | - | 765114.3.711_58.peg | -
CO2 Transporter via Diffusion | CO2 [extracellular space] <-> CO2 [cytosol] | several | - | - | -
cobalt transport in/out via permease (no H+) | Co2+ [cytosol] <-> Co2+ [extracellular space] | several | - | HMPREF9612_RS04255 | -
beta-glucuronidase reaction product export cerivastatin-M1 | cerivastatin-M1 [cytosol] -> cerivastatin-M1 [extracellular space] | several | - | - | -
beta-glucuronidase reaction product export cerivastatin-M23 | cerivastatin-M23 [cytosol] -> cerivastatin-M23 [extracellular space] | several | - | - | -
cytosine transport inout via proton symporter | cytosine [extracellular space] + H+ [extracellular space] <-> cytosine [cytosol] + H+ [cytosol] | several | - | (unknown gene and WP_002530046.1) or (HMPREF9612_RS08410 or HMPREF9612_RS03685) | -
transport of D-Glucuronate cerivastatin-M1-glucuronide | cerivastatin-M1-glucuronide [extracellular space] -> cerivastatin-M1-glucuronide [cytosol] | several | - | 765114.3.711_58.peg | -

Subsystem: Transport, extracellular